beta-Alanine metabolism in an organism or community that the file does not name
Subsystem of iMF721_SMBL3FBC2 (mfondi/CDKL5_recombinant_production), a genome-scale metabolic model of an organism or community that the file does not name. It holds 4 reactions and 3 genes.
The model file names no subsystems; reactions are grouped by the subsystem or pathway that their identifiers have in BiGG, VMH, KEGG or MetaCyc, so a group may be only a fragment of its pathway.

- NAD + CoA + 3-Oxopropanoate ⇌ NADH + CO2 + Acetyl-CoA in the cytosol. 3-Oxopropanoate:NAD+ oxidoreductase (decarboxylating, (EC 1.2.1.18), encoded by PSHA_RS07165.
- NADP + CoA + 3-Oxopropanoate ⇌ NADPH + CO2 + Acetyl-CoA in the cytosol. 3-Oxopropanoate:NADP+ oxidoreductase (decarboxylating, (EC 1.2.1.18), encoded by PSHA_RS07165.
- L-Aspartate + H+ ⇌ CO2 + beta-Alanine in the cytosol. L-Aspartate 1-carboxy-lyase (EC 4.1.1.11, 4.1.1.15), encoded by GapFill.
- ATP + beta-Alanine + Pantoate → PPi + AMP + PAN in the cytosol. (R)-Pantoate:beta-alanine ligase (AMP-forming) (EC 6.3.2.1), encoded by PSHA_RS02950.